Folate metabolism in Streptococcus pneumoniae GA41565
Subsystem of AGORA2 Streptococcus pneumoniae GA41565, a genome-scale metabolic model of Streptococcus pneumoniae GA41565, version 2.01. It holds 23 reactions and 17 genes.

1. 4-amino-4-deoxychorismate synthase (ADCS), EC 2.6.1.85
   chorismate + L-glutamine -> 4-amino-4-deoxychorismate + L-glutamate  (cytosol)
   Genes: 760814.3.1853_21.peg or 760814.3.618_22.peg

2. 4-aminobenzoate synthase (ADCL), EC 4.1.3.38
   4-amino-4-deoxychorismate -> 4-Aminobenzoate + H+ + Pyruvate  (cytosol)
   Genes: 760814.3.618_22.peg

3. dihydropteroate synthase (DHPS), EC 2.5.1.15
   2-Amino-4-hydroxy-6-hydroxymethyl-7,8-dihydropteridine + 4-Aminobenzoate -> Dihydropteroate + H2O  (cytosol)
   Genes: CN07_RS04810

4. dihydrofolate synthase (DHFS), EC 6.3.2.12
   ATP + Dihydropteroate + L-glutamate -> ADP + 7,8-Dihydrofolate + H+ + phosphate  (cytosol)
   Genes: 760814.3.172_11_19.peg or 760814.3.268_11_19.peg

5. dihydrofolate reductase (DHFOR2), EC 1.5.1.3
   7,8-Dihydrofolate + NADP+ <-> Folate + NADPH  (cytosol)
   Genes: CN07_RS10780

6. Dihydrofolate Reductase (DHFR), EC 1.5.1.3
   7,8-Dihydrofolate + H+ + NADPH <-> NADP+ + 5,6,7,8-Tetrahydrofolate  (cytosol)
   Genes: 760814.3.1549_12.peg

7. TetrahydrofolateL-glutamate gamma-ligase (ADP-forming) (FPGS_tm), EC 6.3.2.17
   ATP + L-glutamate + 5,6,7,8-Tetrahydrofolate -> ADP + H+ + phosphate + Tetrahydrofolyl-[Glu](2)  (cytosol)
   Genes: 760814.3.172_11_19.peg or 760814.3.268_11_19.peg

8. Formate-Tetrahydrofolate Ligase (FTHFL), EC 6.3.2.17
   ATP + Formate + 5,6,7,8-Tetrahydrofolate -> 10-Formyltetrahydrofolate + ADP + phosphate  (cytosol)
   Genes: CN07_RS08990

9. Folylpolyglutamate Synthetase (10Fthf) (FPGS7), EC 6.3.2.17
   10-Formyltetrahydrofolate + ATP + 4 L-glutamate -> 10-formyltetrahydrofolate-[Glu](5) + ADP + 3 H2O + H+ + phosphate  (cytosol)
   Genes: (CN07_RS04360 or CN07_RS04815) and (CN07_RS04815 or CN07_RS04360)

10. Methenyltetrahydrofolate Cyclohydrolase (MTHFC), EC 3.5.4.9
   H2O + 5,10-Methenyltetrahydrofolate <-> 10-Formyltetrahydrofolate + H+  (cytosol)
   Genes: CN07_RS08990 or (CN07_RS07120 and CN07_RS07120)

11. dihydropteroate synthase (FOLD3), EC 2.5.1.15
   2-Amino-4-hydroxy-6-hydroxymethyl-7,8-dihydropteridine diphosphate + 4-Aminobenzoate -> Dihydropteroate + Diphosphate  (cytosol)
   Genes: 760814.3.267.peg

12. Meso-diaminopimelate D-dehydrogenase (DAPMDH), EC 1.4.1.16
   meso-2,6-Diaminoheptanedioate + H2O + NADP+ <-> H+ + L-2-Amino-6-oxopimelate + NADPH + Ammonium  (cytosol)
   Genes: 760814.3.2021.peg

13. Dihydroneopterin triphosphate pyrophosphatase (DNTPPA), EC 3.6.1.-
   7,8-dihydroneopterin 3-triphosphate(4-) + H2O -> Dihydroneopterin monophosphate + H+ + Diphosphate  (cytosol)

14. Dihydroneopterin monophosphate dephosphorylase (DNMPPA), EC 3.6.1.-
   Dihydroneopterin monophosphate + H2O -> Dihydroneopterin + phosphate  (cytosol)

15. dihydroneopterin aldolase (DHNPA), EC 4.1.2.25
   Dihydroneopterin -> 2-Amino-4-hydroxy-6-hydroxymethyl-7,8-dihydropteridine + glycolaldehyde  (cytosol)
   Genes: 760814.3.270_7.peg

16. 2-amino-4-hydroxy-6-hydroxymethyldihydropteridine diphosphokinase (HPPK), EC 2.7.6.3
   2-Amino-4-hydroxy-6-hydroxymethyl-7,8-dihydropteridine + ATP -> 2-Amino-4-hydroxy-6-hydroxymethyl-7,8-dihydropteridine diphosphate + AMP + H+  (cytosol)
   Genes: 760814.3.270_7.peg

17. 5-Formethyltetrahydrofolate Cyclo-Ligase (FTHFCL), EC 6.3.3.2
   5-formyltetrahydrofolate(2-) + ATP -> ADP + 5,10-Methenyltetrahydrofolate + phosphate  (cytosol)
   Genes: CN07_RS13875

18. Methylenetetrahydrofolate Dehydrogenase (NADP) (MTHFD), EC 1.5.1.5
   5,10-Methylenetetrahydrofolate + NADP+ <-> 5,10-Methenyltetrahydrofolate + NADPH  (cytosol)
   Genes: CN07_RS07120 and CN07_RS07120

19. methylenetetrahydrofolate reductase NADPH2 (METFR), EC 1.5.1.20
   5-Methyltetrahydrofolate + NADP+ <-> 2 H+ + 5,10-Methylenetetrahydrofolate + NADPH  (cytosol)
   Genes: CN07_RS06075

20. GTP 7, 8-8, 9-Dihydrolase (r0120), EC 3.5.4.16
   GTP + H2O -> Formamidopyrimidine nucleoside triphosphate  (cytosol)
   Genes: CN07_RS04820

21. Formamidopyrimidine Nucleoside Triphosphate 7, 8-8, 9-Dihydrolase (r0775), EC 3.5.4.16
   Formamidopyrimidine nucleoside triphosphate + H2O -> 2,5-Diaminopyrimidine nucleoside triphosphate + Formate + H+  (cytosol)
   Genes: CN07_RS04820

22. GTP 7, 8-8, 9-Dihydrolase (r0777), EC 3.5.4.16
   2,5-Diaminopyrimidine nucleoside triphosphate -> 2,5-Diamino-6-(5-triphosphoryl-3,4-trihydroxy-2-oxopentyl)- amino-4-oxopyrimidine  (cytosol)
   Genes: CN07_RS04820

23. 2-Amino-4-Hydroxy-6- (Erythro-1, 2, 3-Trihydroxypropyl) Dihydropteridine Triphosphate 7, 8-8, 9-Dihydrolase (r0708), EC 3.5.4.16
   7,8-dihydroneopterin 3-triphosphate(4-) + H2O -> 2,5-Diamino-6-(5-triphosphoryl-3,4-trihydroxy-2-oxopentyl)- amino-4-oxopyrimidine  (cytosol)
   Genes: CN07_RS04820